modelGb7_bin15 (Angione-Lab/XTREAM-WP2-metabolic-modelling): Citric Acid Cycle
Organism: an organism or community that the file does not name
8 reactions and 5 genes.
The model file names no subsystems; reactions are grouped by the subsystem or pathway that their identifiers have in BiGG, VMH, KEGG or MetaCyc, so a group may be only a fragment of its pathway.

1. FRD, EC 1.3.5.1
   FADH2 + Fumarate → FAD + Succinate  (cytosol)
   Genes: NODE_438_length_30401_cov_124_146345
   Rhea 30343, 30344; KEGG R00408; MetaNetX MNXR99636

2. Fumarate reductase
   Fumarate + Menaquinol 8 → Menaquinone 8 + Succinate  (cytosol)
   Genes: NODE_438_length_30401_cov_124_146345
   Rhea 29215, 29216; MetaNetX MNXR99637

3. Fumarate reductase, EC 1.3.99.1
   2-Demethylmenaquinol 8 + Fumarate → 2-Demethylmenaquinone 8 + Succinate  (cytosol)
   Genes: NODE_438_length_30401_cov_124_146345
   MetaNetX MNXR99639

4. Malate dehydrogenase, EC 1.1.1.299, 1.1.1.37
   L-Malate + NAD+ ⇌ H+ + NADH + Oxaloacetate  (cytosol)
   Genes: NODE_29452_length_3982_cov_110_635345
   Rhea 21432, 21433; KEGG R00342; MetaNetX MNXR101439

5. Citrate synthase, EC 2.3.3.1, 2.3.3.16, 2.3.3.3
   Acetyl-CoA + H2O + Oxaloacetate → Citrate + CoA + H+  (cytosol)
   Genes: NODE_4921_length_10286_cov_105_305151
   Rhea 16845, 16846; KEGG R00351; MetaNetX MNXR96920

6. Aconitate hydratase, EC 4.2.1.3
   Citrate ⇌ Isocitrate  (cytosol)
   Genes: NODE_1177_length_20026_cov_108_478894
   Rhea 10336, 10337; KEGG R01324; MetaNetX MNXR95384

7. Isocitrate dehydrogenase (NADP), EC 1.1.1.42
   Isocitrate + NADP+ ⇌ 2-Oxoglutarate + CO2 + NADPH  (cytosol)
   Genes: NODE_732_length_24986_cov_117_223336
   Rhea 19629, 19630; KEGG R00267; MetaNetX MNXR100781

8. Succinate dehydrogenase, EC 1.3.5.1
   FADH2 + Fumarate → FAD + Succinate  (cytosol)
   Genes: NODE_438_length_30401_cov_124_146345
   Rhea 30343, 30344; KEGG R00408; MetaNetX MNXR99636

Genes: NODE_1177_length_20026_cov_108_478894, NODE_4921_length_10286_cov_105_305151, NODE_438_length_30401_cov_124_146345, NODE_732_length_24986_cov_117_223336, NODE_29452_length_3982_cov_110_635345